39777.9 (emmamglass/Bacterial_Pathogens_GENRE_Database): Reactions with no subsystem
Organism: Veillonella atypica
114 reactions and 113 genes.
Identifiers like vat:B7L28_01495 are KEGG genes, often of other species, which seem to stand in for this genome's matching genes.

1. O4 Succinyl L Homoserine Hydrogen Sulfide S 3 Amino 3 Carboxypropyl Transferase; O Succinyl L Homoserine Succinate Lyase Adding Hydrogen Sulfide (rxn39103_c)
   Thioether + O-Succinyl-L-homoserine ⇌ Homocysteine + Succinate  (cytosol)
   Genes: vat:B7L28_01495

2. protoporphyrinogen oxidase (anaerobic) (rxn09180_c), EC 1.3.3.4
   3 Fumarate + ProtoporphyrinogenIX ⇌ 3 Succinate + Protoporphyrin  (cytosol)

3. Ferrochelatase, mitochondrial (rxn12990_c)
   Protoporphyrin ⇌ Heme  (cytosol)

4. 3'(2'),5'-BISPHOSPHATE-NUCLEOTIDASE-RXN (rxn32810_c), EC 3.1.3.7
   Adenosine 3-5-bisphosphate + H2O → Phosphate + AMP  (cytosol)
   Genes: vat:B7L28_04205 or vat:B7L28_03785 or aba:Acid345_4214 or kst:KSMBR1_2007 or dat:HRM2_10850 or scd:Spica_1099

5. Atp:L-Selenomethione S-Adenosyltransferase (rxn03264_c), EC 2.5.1.6
   Selenomethionine + H2O + ATP ⇌ Se-Adenosylselenomethionine + Phosphate + PPi + H+  (cytosol)
   Genes: vat:B7L28_04095

6. O3-Acetyl-L-serine acetate-lyase (adding hydrogen sulfide) (rxn33241_c), EC 2.5.1.47, 2.5.1.49
   H2S2O3 + O-Acetyl-L-serine + trdrd ⇌ Sulfite + trdox + Acetate + H+ + L-Cysteine  (cytosol)
   Genes: vat:B7L28_08155 or bko:CKF48_03020 or vat:B7L28_01510

7. Citrate Oxaloacetate-Lyase (Forming Acetate From The Pro-S Carboxymethyl Group Of Citrate) (rxn00265_c), EC 4.1.3.6
   Citrate ⇌ Acetate + Oxaloacetate  (cytosol)
   Genes: vat:B7L28_07080 or vat:B7L28_07085 or vat:B7L28_07090

8. O-Succinylhomoserine (Thiol)-Lyase (rxn32907_c), EC 2.5.1.48
   L-Cysteine + O-Succinyl-L-homoserine → Cystathionine + Succinate + H+  (cytosol)
   Genes: vat:B7L28_01495

9. NADPH:CoA-glutathione oxidoreductase (rxn00087_c), EC 1.8.1.10
   2 L-Cysteine + NADP ⇌ L-Cystine + NADPH + H+  (cytosol)

10. Protein Synthesis C (rxn31601_c)
   1.527 L-Glutamate + 0.044 Glycine + 1.153 L-Alanine + 5.7e-05 L-Lysine + 0.414 L-Aspartate + 0.096 L-Arginine + 0.612 L-Serine + 0.123 L-Methionine + 0.004 L-Tryptophan + 0.313 L-Phenylalanine + 0.244 L-Tyrosine + 1.509 L-Leucine + 0.091 L-Histidine + 0.762 L-Proline + 0.249 L-Valine + 0.175 L-Threonine + 0.464 L-Isoleucine + 0.031 L-Cystine ⇌ Protein  (cytosol)

11. rxn05787 (rxn05787_c)
   Protein ⇌ L-Glutamyl-tRNA-Glu  (cytosol)

12. L Glutamate Trna Glu Ligase Amp Forming (rxn31475_c)
   33 ATP + 26 L-Glutamate + 12 tRNA-Glu ⇌ 22 PPi + 43 AMP + 39 H+ + 6 L-Glutamyl-tRNA-Glu  (cytosol)

13. Protein synthesis (B. subtilis) (rxn05296_c)
   0.4928 L-Glutamate + 0.7723 Glycine + 0.5051 L-Alanine + 0.6114 L-Lysine + 0.2801 L-Aspartate + 0.3653 L-Arginine + 0.4928 L-Glutamine + 0.4091 L-Serine + 0.2145 L-Methionine + 0.1028 L-Tryptophan + 0.3329 L-Phenylalanine + 0.2097 L-Tyrosine + 0.1073 L-Cysteine + 0.6555 L-Leucine + 0.1546 L-Histidine + 0.3041 L-Proline + 0.2801 L-Asparagine + 0.5807 L-Valine + 0.3526 L-Threonine + 0.5107 L-Isoleucine ⇌ Protein  (cytosol)

14. Protein biosynthesis (protein_rxn)
   0.5 L-Alanine + 0.25 L-Arginine + 0.5 L-Asparagine + 0.5 L-Aspartate + 0.05 L-Cysteine + 0.25 L-Glutamine + 0.5 L-Glutamate + 0.5 Glycine + 0.05 L-Histidine + 0.5 L-Isoleucine + 0.5 L-Leucine + 0.5 L-Lysine + 0.25 L-Methionine + 0.5 L-Phenylalanine + 0.25 L-Proline + 0.5 L-Serine + 0.5 L-Threonine + 0.05 L-Tryptophan + 0.25 L-Tyrosine + 0.5 L-Valine + H2O + 20 ATP → Protein biosynthesis + 20 ADP + 20 Phosphate  (cytosol)

15. Biomass Reaction (biomass_GmNeg)
   0.4 Protein biosynthesis + 0.15 RNA transcription + 0.05 DNA replication + 0.05 Lipid + 0.2 Cofactor Pool + 20 H2O + 20 ATP → Biomass + 20 ADP + 20 Phosphate  (cytosol)

16. ATP:adenylylsulfate 3'-phosphotransferase (rxn03372_c), EC 2.7.1.25
   Adenylylselenate + ATP ⇌ 3'-Phosphoadenylylselenate + ADP + H+  (cytosol)
   Genes: bgz:XH91_06245 or bob:GN304_01215 or gur:Gura_3828 or rpc:RPC_4017 or rha:RHA1_ro01267

17. Cellulose Synthase (Udp-Forming) (rxn31840_c), EC 2.4.1.12
   UDP-glucose ⇌ Cellulose + UDP  (cytosol)
   Genes: bgy:BGLY_4536

18. Acylphosphatase (rxn34191_c), EC 3.6.1.7
   1,3-Bisphospho-D-glycerate + H2O → 3-Phosphoglycerate + Phosphate + H+  (cytosol)
   Genes: pecq:AD017_30410

19. dTDPglucose 4-epimerase (rxn32605_c), EC 5.1.3.2
   dTDPglucose ⇌ dTDP-galactose  (cytosol)
   Genes: vat:B7L28_03155

20. acyl-ACP:sn-glycerol-3-phosphate 1-O-acyltransferase (rxn14401_c), EC 2.3.1.15
   Acyl-[acyl-carrier protein] + Glycerol-3-phosphate ⇌ 1-Acyl-sn-glycerol 3-phosphate + ACP  (cytosol)
   Genes: vat:B7L28_03350 or vat:B7L28_04035

21. acyl-ACP:1-acyl-sn-glycerol-3-phosphate 2-O-acyltransferase (rxn14402_c), EC 2.3.1.51
   1-Acyl-sn-glycerol 3-phosphate + Acyl-[acyl-carrier protein] ⇌ 1,2-diacyl-sn-glycerol 3-phosphate + ACP  (cytosol)
   Genes: vat:B7L28_04020

22. Phosphatidic acid synthase (Ecoli) (rxn10109_c)
   0.1 Tetradecenoyl-ACP + Glycerol-3-phosphate + 0.04 Myristoyl-ACP + Octadecenoyl-ACP + 0.14 Hexadecenoyl-ACP + 0.72 Palmitoyl-ACP ⇌ 1,2-diacyl-sn-glycerol 3-phosphate + 2 ACP  (cytosol)

23. glycoprotein-phosphatidylinositol phosphatidohydrolase (rxn07123_c), EC 3.1.4.50
   H2O ⇌ 1,2-diacyl-sn-glycerol 3-phosphate  (cytosol)

24. fatty-acyl-ACP synthase (n-C16:0ACP), mitochondrial (rxn09432_c)
   2 NADPH + H+ + Myristoyl-ACP + Malonyl-acyl-carrierprotein- ⇌ Palmitoyl-ACP + H2O + 2 NADP + CO2 + ACP  (cytosol)

25. glycerol-3-phosphate acyltransferase (C14:0) (rxn08547_c), EC 2.3.1.15
   Glycerol-3-phosphate + Myristoyl-ACP ⇌ 1-tetradecanoyl-sn-glycerol 3-phosphate + ACP  (cytosol)

26. rxn11310 (rxn11310_c)
   15 NADPH + 15 H+ + 8 Malonyl-acyl-carrierprotein- + Acyl-[acyl-carrier protein] ⇌ Octadecenoyl-ACP + 8 H2O + 15 NADP + 8 CO2 + 8 ACP  (cytosol)

27. fatty-acyl-ACP synthase (n-C16:1ACP), mitochondrial (rxn09430_c)
   3 NADPH + O2 + 2 H+ + Myristoyl-ACP + Malonyl-acyl-carrierprotein- ⇌ Hexadecenoyl-ACP + 3 H2O + 3 NADP + CO2 + ACP  (cytosol)

28. 1-tetradecanoyl-sn-glycerol 3-phosphate O-acyltransferase (n-C14:0) (rxn08084_c), EC 2.3.1.51
   1-tetradecanoyl-sn-glycerol 3-phosphate + H+ + Myristoyl-ACP ⇌ 1,2-ditetradecanoyl-sn-glycerol 3-phosphate + ACP  (cytosol)

29. rxn45209_c
   ATP + ocdca + ACP ⇌ PPi + AMP  (cytosol)

30. Butyryl [Acyl Carrier Protein] Malonyl [Acyl Carrier Protein] C Acyltransferase Decarboxylating (rxn31461_c)
   18 H+ + 15 Butyryl-ACP + 4 Malonyl-acyl-carrierprotein- ⇌ 4 CO2 + 4 3-Oxohexanoyl-[acp] + 15 ACP  (cytosol)

31. diacylglycerol kinase (n-C14:0) (rxn08295_c), EC 2.7.1.107
   1,2-Diacyl-sn-glycerol ditetradecanoyl + ATP ⇌ 1,2-ditetradecanoyl-sn-glycerol 3-phosphate + ADP  (cytosol)

32. CDP-Diacylglycerol pyrophostatase (n-C14:0) (rxn08200_c), EC 3.6.1.26
   CDP-1,2-ditetradecanoylglycerol + H2O ⇌ CMP + H+ + 1,2-ditetradecanoyl-sn-glycerol 3-phosphate  (cytosol)

33. 4-amino-4-deoxy-alpha-L-arabinopyranosyl ditrans,octacis-undecaprenyl phosphate:KDO2-lipid A 4-amino-4-deoxy-alpha-L-arabinopyranosyltransferase (rxn16623_c), EC 2.4.2.43
   kdo2-lipid a + Undecaprenyl phosphate alpha-L-Ara4N ⇌ alpha-Kdo-(2->4)-alpha-Kdo-(2->6)-[4-P-L-Ara4N]-lipid A + (2Z,6Z,10Z,14Z,18Z,22Z,26Z,30Z,34E,38E)-3,7,11,15,19,23,27,31,35,39,43-undecamethyltetratetraconta-2,6,10,14,18,22,26,30,34,38,42-undecaen-1-yl phosphate  (cytosol)
   Genes: tgr:Tgr7_3093 or mfun:GXM21_11525

34. Undecaprenyl Phosphate-Alpha-L-Ara4N Transferase (rxn22826_c), EC 2.4.2.43
   Lipid IV(A) + Undecaprenyl phosphate alpha-L-Ara4N ⇌ Lipid IIA + (2Z,6Z,10Z,14Z,18Z,22Z,26Z,30Z,34E,38E)-3,7,11,15,19,23,27,31,35,39,43-undecamethyltetratetraconta-2,6,10,14,18,22,26,30,34,38,42-undecaen-1-yl phosphate  (cytosol)
   Genes: tgr:Tgr7_3093 or mfun:GXM21_11525

35. Undecaprenyl Phosphate-Alpha-L-Ara4N Transferase (rxn22827_c), EC 2.4.2.43
   kdo2-lipid iva + Undecaprenyl phosphate alpha-L-Ara4N ⇌ 4'-alpha-L-Ara4N-alpha-KDO-(2->4)-alpha-KDO-(2->6)-lipid IVA + (2Z,6Z,10Z,14Z,18Z,22Z,26Z,30Z,34E,38E)-3,7,11,15,19,23,27,31,35,39,43-undecamethyltetratetraconta-2,6,10,14,18,22,26,30,34,38,42-undecaen-1-yl phosphate  (cytosol)
   Genes: tgr:Tgr7_3093 or mfun:GXM21_11525

36. UDP-glucose:ditrans,octacis-undecaprenyl-phosphate glucose phosphotransferase (rxn16485_c), EC 2.7.8.31
   (2Z,6Z,10Z,14Z,18Z,22Z,26Z,30Z,34E,38E)-3,7,11,15,19,23,27,31,35,39,43-undecamethyltetratetraconta-2,6,10,14,18,22,26,30,34,38,42-undecaen-1-yl phosphate + UDP-glucose ⇌ alpha-D-Glucopyranosyl-diphospho-ditrans,octacis-undecaprenol + UMP  (cytosol)
   Genes: pbor:BSF38_00473

37. Minor Teichoic Acid Synthesis (N=30) (rxn05263_c)
   30 UDP-N-acetyl-D-galactosamine + 30 H2O + 30 UDP-glucose ⇌ tcam + 30 UDP + 60 H+ + 30 UMP  (cytosol)

38. TECA4S (rxn10197_c)
   H2O + 30 UDP-glucose + 30 UDP-N-acetyl-D-galactosamine ⇌ 30 UDP + 30 H+ + 30 UMP + tcam  (cytosol)

39. (S)-2-Acetolactate pyruvate-lyase (carboxylating) (rxn34626_c), EC 2.2.1.6
   2-Hydroxyethyl-ThPP + Pyruvate ⇌ TPP + (2S)-2-hydroxy-2-methyl-3-oxobutanoate  (cytosol)
   Genes: vat:B7L28_06630 or vat:B7L28_06625 or vat:B7L28_07280 or vat:B7L28_07275

40. (S)-2-Aceto-2-hydroxybutanoate pyruvate-lyase (carboxylating) (rxn31792_c), EC 2.2.1.6
   2-Oxobutyrate + 2-Hydroxyethyl-ThPP ⇌ 2-Aceto-2-hydroxybutanoate + TPP  (cytosol)
   Genes: vat:B7L28_06630 or vat:B7L28_06625 or vat:B7L28_07280 or vat:B7L28_07275

41. 2-Acetolactate pyruvate-lyase (carboxylating) (rxn33391_c), EC 2.2.1.6
   Pyruvate + 2-Hydroxyethyl-ThPP ⇌ TPP + ALCTT  (cytosol)
   Genes: vat:B7L28_06630 or vat:B7L28_06625 or vat:B7L28_07280 or vat:B7L28_07275

42. Pled (rxn26310_c), EC 2.7.7.65
   2 GTP ⇌ cdiGMP + 2 PPi + 2 H+  (cytosol)
   Genes: aab:A4R43_11530 or nam:NAMH_0079 or din:Selin_2550 or rpx:Rpdx1_2294 or mbu:Mbur_1899

43. (Deoxyribonucleotide)n:5'-phospho-(deoxyribonucleotide)m ligase (AMP-forming, NMN-forming) (rxn15043_c), EC 6.5.1.2
   DNA 5'-phosphate + NAD ⇌ Nicotinamide ribonucleotide + DNA + AMP  (cytosol)
   Genes: hhw:NCTC503_00954 or vat:B7L28_04840 or rum:CK1_05510 or rmc:RMONA_03735

44. (Deoxyribonucleotide)n:5'-phospho-(deoxyribonucleotide)m ligase (AMP-forming) (rxn15042_c), EC 6.5.1.1
   DNA 5'-phosphate + ATP ⇌ PPi + AMP + DNA  (cytosol)
   Genes: mgos:DIU38_006105

45. Purine-Nucleoside:Phosphate Ribosyltransferase (rxn01684_c), EC 2.4.2.1
   Purine + Ribose 1-phosphate → Nebularine + Phosphate  (cytosol)
   Genes: ols:Olsu_1422

46. Fructokinase (rxn33497_c), EC 2.7.1.1, 2.7.1.4
   ATP + D-Fructose ⇌ ADP + H+ + D-fructose-6-phosphate  (cytosol)
   Genes: cthd:CDO33_11935

47. N-Acetylmuramoyl-Ala amidohydrolase (rxn02875_c), EC 3.5.1.28
   N-Acetylmuramoyl-Ala + H2O ⇌ N-Acetyl-D-muramoate + L-Alanine  (cytosol)
   Genes: dku:Desku_2110 or paef:R50345_21170 or cth:Cthe_0605 or pmar:B0X71_14845 or vat:B7L28_05105 or ded:DHBDCA_p2737 or dau:Daud_1714

48. (FeFe)-hydrogenase (rxn35454_c), EC 1.12.7.2, 1.12.99.-
   2 H+ + 2 Reducedferredoxin ⇌ H2 + 2 Oxidizedferredoxin  (cytosol)
   Genes: rhc:RGUI_3846 or dat:HRM2_26580

49. 2-oxoglutarate synthase (rxn31312_c), EC 1.2.7.3
   CO2 + H+ + Succinyl-CoA + Reducedferredoxin ⇌ CoA + 2-Oxoglutarate + Oxidizedferredoxin  (cytosol)
   Genes: vat:B7L28_07425 or vat:B7L28_07430

50. Hydrogen-sulfide:ferredoxin oxidoreductase (rxn35488_c), EC 1.8.7.1
   7 H+ + Selenite + 6 Reducedferredoxin ⇌ 3 H2O + Selenide + 6 Oxidizedferredoxin  (cytosol)
   Genes: vat:B7L28_08525

51. rxn03282 (rxn03282_c), EC 1.1.1.1
   5beta-Cholestane-3alpha,7alpha,26-triol + NAD ⇌ 3alpha,7alpha-Dihydroxy-5beta-cholestan-26-al + NADH + H+  (cytosol)
   Genes: toc:Toce_0214

52. 3alpha,7alpha-Dihydroxy-5beta-cholestan-26-al:NAD+ oxidoreductase (rxn33557_c), EC 1.2.1.3
   H2O + NAD + 3alpha,7alpha-Dihydroxy-5beta-cholestan-26-al ⇌ 3alpha,7alpha-Dihydroxy-5beta-cholestanate + NADH + 2 H+  (cytosol)
   Genes: vat:B7L28_07005

53. ATP:N-acetyl-D-glucosamine 1-phosphotransferase (rxn15882_c), EC 2.7.1.162
   ATP + N-Acetyl-beta-D-glucosamine ⇌ 2-acetamido-2-deoxy-1-O-phosphonato-alpha-D-glucopyranose + ADP + H+  (cytosol)
   Genes: mro:MROS_1678 or rva:Rvan_3095

54. Monocarboxylic acid amide amidohydrolase (rxn06522_c), EC 3.5.1.4
   Monocarboxylic acid amide + H2O ⇌ Carboxylic acid + NH3  (cytosol)
   Genes: paee:R70331_07235 or lagg:B0E33_10030

55. R05511_c (rxn31706_c), EC 3.1.1.45
   cis-2-Chlorodienelactone + H2O → 2-Chloromaleylacetate + ADP  (cytosol)
   Genes: llu:AKJ09_01258

56. Acetaldehyde oxime hydro-lyase (rxn02030_c), EC 4.99.1.5
   Aldoxime ⇌ R-CN + H2O  (cytosol)
   Genes: noh:G5V57_16060

57. L-lysine:[tRNA(Ile2)]-cytidine34 ligase (AMP-forming) (rxn16439_c), EC 6.3.4.19
   [tRNA(Ile2)]-cytidine34 + ATP + L-Lysine ⇌ [tRNA(Ile2)]-lysidine34 + H2O + PPi + AMP  (cytosol)
   Genes: vat:B7L28_02595

58. Udp-Glucose:1,2-Diacyl-3-O-(Alpha-D-Glucopyranosyl)-Sn-Glycerol (1->2) Glucosyltransferase (rxn06869_c), EC 2.4.1.208
   1,2-Diacyl-3-O-(alpha-D-glucopyranosyl)-sn-glycerol + UDP-glucose ⇌ Glcalpha1->2Glcalpha1->3acyl2Gro + UDP  (cytosol)
   Genes: hjt:DVR14_18945

59. Se-Adenosylselenohomocysteine hydrolase (rxn03378_c), EC 3.3.1.1
   Se-Adenosylselenohomocysteine + H2O ⇌ Selenohomocysteine + Adenosine  (cytosol)
   Genes: vat:B7L28_04575

60. tRNA-guanine:queuine tRNA-ribosyltransferase (rxn06485_c), EC 2.4.2.29
   Base Q + tRNA guanine ⇌ tRNA queuine + Guanine  (cytosol)
   Genes: vat:B7L28_00320 or psf:PSE_3210

61. Dolichyl-Diphosphooligosaccharide:Protein-L-Asparagine Oligopolysaccharidotransferase (rxn06620_c), EC 2.4.1.119, 2.4.99.18
   Protein asparagine + Oligosaccharide-PP-Dol ⇌ Glycoprotein with the oligosaccharide chain attached by N-glycosyl linkage to protein L-asparagine + Dolichyl diphosphate  (cytosol)
   Genes: nga:Ngar_c06000 or nfn:NFRAN_1376

62. Dihydrolipoamide Dehydrogenase (rxn38078_c), EC 1.8.1.4
   Dihydrolipoamide + NAD ⇌ NADH + H+ + Lipoamide  (cytosol)
   Genes: tpe:Tpen_1824

63. 3-Methyl-2-Oxobutanoate:Lipoamide Oxidoreductase(Decarboxylating And Acceptor-2-Methylpropanoylating) (rxn30541_c), EC 1.2.4.4
   3-Methyl-2-oxobutanoate + H+ + Lipoamide → S-(2-Methylpropionyl)-dihydrolipoamide + CO2  (cytosol)
   Genes: sta:STHERM_c19760

64. 2-oxoisovalerate dehydrogenase, putative / 3-methyl-2-oxobutanoate dehydrogenase, putative / branched-chain alpha-keto acid dehydrogenase E1 alpha subunit, putative (rxn31250_c), EC 1.2.4.4
   2-Oxo-3-methylvalerate + H+ + Lipoamide ⇌ S-(2-Methylbutanoyl)-dihydrolipoamide + CO2  (cytosol)
   Genes: sta:STHERM_c19760

65. 4-Methyl-2-Oxopentanoate:[Dihydrolipoyllysine-Residue (2-Methylpropanoyl)Transferase] Lipoyllysine 2-Oxidoreductase (Decarboxylating, Acceptor-2-Methylpropanoylating) (rxn06031_c), EC 1.2.4.4
   4MOP + Lipoamide ⇌ S-(3-Methylbutanoyl)-dihydrolipoamide-E + CO2  (cytosol)
   Genes: sta:STHERM_c19760

66. Histidinol dehydrogenase (rxn28381_c), EC 1.1.1.23
   H2O + 2 NAD + L-Histidinol ⇌ 2 NADH + 3 H+ + L-Histidine  (cytosol)
   Genes: vat:B7L28_01255

67. [enzyme]-S-sulfanylcysteine:tRNA-uridine sulfurtransferase(ATP-hydrolysing) (rxn14132_c), EC 2.8.1.4
   tRNA uridine + C15812 + ATP ⇌ C15811 + tRNA containing s2U + PPi + AMP  (cytosol)
   Genes: vat:B7L28_04245

68. tRNA uridine 5-carboxymethylaminomethyl modification (rxn14208_c)
   Glycine + 5-Formyltetrahydrofolate + AH2 + tRNA containing s2U ⇌ Tetrahydrofolate + A + tRNA containing cnm5s2U + H2O  (cytosol)
   Genes: vat:B7L28_09405 or lpav:PLANPX_5977 or abs:AZOBR_10400 or rmm:ROSMUCSMR3_02067 or eml:EMELA_v1c08890 or mpul:BLA55_01335 or vat:B7L28_09410 or cgh:CGC50_02370 or lhg:JMUB5056_2240

69. Cyclohexa 1 5 Diene 1 Carbonyl Coa Acceptor Oxidoreductase Aromatizing Atp Forming (rxn31432_c)
   Benzoyl-CoA + 2 H2O + 2 ATP + AH2 ⇌ Cyclohexa-1,5-dienecarbonyl-CoA + 2 Phosphate + A  (cytosol)
   Genes: dgi:Desgi_1429

70. Butanoyl Coa Acceptor 2 3 Oxidoreductase (rxn31413_c), EC 1.3.8.1
   Butyryl-CoA + A ⇌ Crotonyl-CoA + AH2  (cytosol)
   Genes: ctc:CTC_01387

71. 2-Propyn-1-al:NAD+ oxidoreductase (rxn32956_c), EC 1.2.1.3
   2-Propyn-1-al + H2O + NAD ⇌ Propynoate + NADH + 2 H+  (cytosol)
   Genes: vat:B7L28_07005

72. 2-dehydro-L-idonate:NADP+ 5-oxidoreductase (rxn15833_c), EC 1.1.1.274
   2-Dehydro-D-galactonate + NADP ⇌ 2,5-diketo-D-gluconate + NADPH + H+  (cytosol)
   Genes: vat:B7L28_08495

73. Selenocystathionine Lysteine-lyase (deaminating) (rxn03374_c), EC 4.4.1.1
   Selenocystathionine + H2O ⇌ NH3 + 2-Oxobutyrate + Selenocysteine  (cytosol)
   Genes: idt:C5610_00770

74. Udp Glucose Nad 6 Oxidoreductase (rxn31394_c)
   H2O + NAD + UDP-glucose → NADH + 4 H+ + UDPglucuronate  (cytosol)
   Genes: vat:B7L28_03285

75. R05617_c (rxn31476_c)
   14 Farnesylfarnesylgeraniol + 37 1-4-Dihydroxy-2-naphthoate ⇌ 27 CO2 + 14 PPi + 135 H+ + 47 2dmmq7  (cytosol)
   Genes: vat:B7L28_02170

76. L-serine:tRNASec ligase (AMP-forming) (rxn31730_c), EC 6.1.1.11
   tRNA(Sec) + ATP + L-Serine ⇌ L-Seryl-tRNA(Sec) + 2 ADP + PPi + AMP  (cytosol)
   Genes: vat:B7L28_02665

77. 4-(phosphonooxy)threonine:NAD oxidoreductase (rxn11663_c), EC 1.1.1.262
   NAD + 4-(Phosphonooxy)-threonine → NADH + CO2 + 3-Amino-2-oxopropyl phosphate  (cytosol)
   Genes: rhj:HZY79_12550

78. [matodextrin has been excluded, C unbalanced]beta-amylase (BMY1) / 1,4-alpha-D-glucan maltohydrolase (rxn34305_c), EC 3.2.1.2
   Starch + H2O ⇌ Maltose  (cytosol)
   Genes: ciu:G4D55_14115

79. GDP-mannose:D-Glc-beta-(1->4)-Glc-alpha-1-diphospho-ditrans,octacis-undecaprenol 3-alpha-mannosyltransferase (rxn16581_c), EC 2.4.1.252
   D-Glc-beta-(1->4)-Glc-alpha-1-diphospho-ditrans,octacis-undecaprenol + GDP-mannose ⇌ D-Man-alpha-(1->3)-D-Glc-beta-(1->4)-D-Glc-alpha-1-diphospho-ditrans,octacis-undecaprenol + GDP  (cytosol)
   Genes: fes:HER31_17020

80. NADH:(quinone-acceptor) oxidoreductase (rxn06429_c), EC 1.6.5.2
   Vitamin K + NADH + H+ ⇌ Reduced Vitamin K + NAD  (cytosol)
   Genes: nth:Nther_0880

81. pectate lyase family protein (rxn31234_c), EC 4.2.2.2
   H2O → 4-(4-Deoxy-alpha-D-gluc-4-enuronosyl)-D-galacturonate  (cytosol)
   Genes: vat:B7L28_08975

82. CTP: 2-C-Methyl-D-erythritol 4-phosphate cytidylyltransferase (rxn31708_c), EC 2.7.7.60
   PPi + 4--cytidine5-diphospho-2-C-methyl-D-erythritol → ADP + CTP + 2-C-methyl-D-erythritol4-phosphate  (cytosol)
   Genes: vat:B7L28_04975

83. CTP,CTP,ATP:tRNA cytidylyl,cytidylyl,adenylyltransferase (rxn16219_c), EC 2.7.7.72
   tRNA precursor + ATP + 2 CTP ⇌ tRNA with a 3' CCA end + 3 PPi  (cytosol)
   Genes: vat:B7L28_07755

84. ATP:tRNA adenylyltransferase (rxn16223_c), EC 2.7.7.72
   tRNA with a 3' CC + ATP ⇌ PPi + H+ + tRNA with a 3' CCA end  (cytosol)
   Genes: vat:B7L28_07755

85. CTP:tRNA cytidylyltransferase (rxn16220_c), EC 2.7.7.72
   CTP + tRNA precursor ⇌ tRNA with a 3' cytidine + PPi  (cytosol)
   Genes: vat:B7L28_07755

86. CTP:tRNA cytidylyltransferase (rxn16221_c), EC 2.7.7.72
   CTP + tRNA with a 3' cytidine ⇌ tRNA with a 3' CC + PPi + H+  (cytosol)
   Genes: vat:B7L28_07755

87. RNA transcription (rna_rxn)
   0.5 CTP + 0.5 UTP + 2 ATP + 0.5 GTP + H2O → RNA transcription + 2 ADP + 2 Phosphate + PPi  (cytosol)

88. rxn04053 (rxn04053_c), EC 6.3.1.-
   2 H2O + 2 ATP + 2 L-Glutamine + Cobyrinate ⇌ 2 L-Glutamate + Cob(II)yrinate diamide  (cytosol)

89. Glutamate N-acetyltransferase (rxn30108_c)
   L-Glutamate + N-Acetylornithine ⇌ N-Acetyl-L-glutamate + 2,5-Diaminopentanoate  (cytosol)

90. Arginase (rxn30090_c)
   H2O + L-Arginine ⇌ 2,5-Diaminopentanoate + Urea  (cytosol)

91. Aminotransferase (rxn11204_c)
   L-Tryptophan + 4-methylthio 2-oxobutyrate → L-Methionine + p-hydroxyphenylpyruvate  (cytosol)

92. acyl-CoA:malonyl-CoA C-acyltransferase (decarboxylating, oxoacyl- (rxn05017_c), EC 2.3.1.161
   Dihydromonacolin L → 11 NADPH + S-Adenosyl-L-methionine + Acetyl-CoA + 10 H+ + 8 Malonyl-CoA  (cytosol)

93. S-adenosyl-L-methionine:rRNA (guanine-N2-)-methyltransferase (rxn07214_c), EC 2.1.1.171, 2.1.1.172, 2.1.1.173
   rRNA + S-Adenosyl-L-methionine ⇌ rRNA containing N2-methylguanine + S-Adenosyl-homocysteine  (cytosol)
   Genes: got:AXE85_05220 or lxy:O159_26620 or fnu:FN0907 or dsf:UWK_00711 or vat:B7L28_04045

94. S-Adenosyl-L-methionine:tRNA (guanine-N1-)-methyltransferase (rxn11548_c)
   tRNA guanine + S-Adenosyl-L-methionine ⇌ tRNA containing N1-methylguanine + S-Adenosyl-homocysteine + H+  (cytosol)
   Genes: fsi:Flexsi_1962 or vat:B7L28_00250

95. precorrin-6Y C5,15-methyltransferase (decarboxylating) (rxn04051_c), EC 2.1.1.132
   Cobalt-precorrin 6B + 2 S-Adenosyl-L-methionine ⇌ Cobalt-precorrin 8 + CO2 + 2 S-Adenosyl-homocysteine + H+  (cytosol)
   Genes: vat:B7L28_05670 or vat:B7L28_05675

96. acetyl-CoA:phosphinothricin N-acetyltransferase (rxn15875_c), EC 2.3.1.183
   L-2-Amino-4-(hydroxymethylphosphinyl)butanoate + Acetyl-CoA ⇌ N-Acetylphinothricin + CoA + H+  (cytosol)
   Genes: sct:SCAT_p1305

97. Cofactor Pool (cofactor_rxn)
   0.005 Mn2+ + 0.005 Na+ + 0.005 Ca2+ + 0.005 Cl- + 0.005 BIOT + 0.005 PAN + 0.005 Pyridoxol + 0.005 Folate + 0.005 Nicotinamide + 0.005 ABEE + 0.005 Riboflavin + 0.005 Thiamin + 0.005 Co2+ + 0.005 Mg + 0.005 Fe2+ + 0.005 K+ + 0.005 Acetyl-CoA + 0.0005 CoA + 0.0005 FAD + 0.005 NAD + 0.005 NADH + 0.005 NADP + 0.005 NADPH + 0.005 ATP + 0.005 ADP + 0.5 Phosphate + 0.005 PPi + 0.005 GTP + 0.005 GDP → Cofactor Pool  (cytosol)

98. RXN-10033 (rxn20819_c)
   NH3 + H+ + 5-Dehydroquinate → 4 H2O + ABEE  (cytosol)

99. myristoyl-UDP-glucosyltransferase (monoglucosyl) (rxn10281_c)
   UDP-glucose + 1,2-Diacyl-sn-glycerol ditetradecanoyl ⇌ UDP + Monoglucosyl-1,2 dimyristoylglycerol  (cytosol)

100. myristoyl-UDP-glucosyltransferase (diglucosyl) (rxn10272_c)
   Monoglucosyl-1,2 dimyristoylglycerol + UDP-glucose ⇌ Diglucosyl-1,2 dimyristoylglycerol + UDP  (cytosol)

101. Lipid composition (lipid_rxn)
   0.005 Phosphatidylglycerol dioctadecanoyl + 0.005 Phosphatidylglycerophosphate ditetradecanoyl + 0.005 Phosphatidylglycerophosphate dihexadecanoyl + 0.005 Diglucosyl-1,2 dipalmitoylglycerol + 0.005 Diglucosyl-1,2 dimyristoylglycerol + 0.005 Monoglucosyl-1,2 dipalmitoylglycerol + 0.005 Monoglucosyl-1,2 dimyristoylglycerol → Lipid  (cytosol)

102. Phosphatidylglycerol synthase (n-C14:0) (rxn09109_c), EC 2.7.8.5
   Glycerol-3-phosphate + CDP-1,2-ditetradecanoylglycerol ⇌ Phosphatidylglycerophosphate ditetradecanoyl + CMP  (cytosol)

103. CDP diacylglycerol inositon 3-phosphatidyltransferase (rxn10737_c)
   CDP-1,2-dihexadecanoylglycerol + L-Inositol ⇌ CMP + H+ + 1-Phosphatidyl-myo-inositol  (cytosol)

104. phospholipase C (rxn10633_c)
   H2O + 1-Phosphatidyl-myo-inositol ⇌ Inositol 1-phosphate + 1,2-Diacyl-sn-glycerol dihexadecanoyl + H+  (cytosol)

105. palmitoyl-UDP-glucosyltransferase (monoglucosyl) (rxn10280_c)
   UDP-glucose + 1,2-Diacyl-sn-glycerol dihexadecanoyl ⇌ Monoglucosyl-1,2 dipalmitoylglycerol + UDP  (cytosol)

106. palmitoyl-UDP-glucosyltransferase (diglucosyl) (rxn10271_c)
   UDP-glucose + Monoglucosyl-1,2 dipalmitoylglycerol ⇌ Diglucosyl-1,2 dipalmitoylglycerol + UDP  (cytosol)

107. Phosphatidylglycerol synthase (n-C16:0) (rxn09111_c), EC 2.7.8.5
   Glycerol-3-phosphate + CDP-1,2-dihexadecanoylglycerol ⇌ Phosphatidylglycerophosphate dihexadecanoyl + CMP  (cytosol)

108. DNA replication (dna_rxn)
   dATP + 0.5 dCTP + TTP + 0.5 dGTP + 4 ATP + H2O → DNA replication + 4 ADP + 4 Phosphate + PPi  (cytosol)

109. (3R)-3-Hydroxypalmitoyl-[acyl-carrier-protein] hydro-lyase (rxn13846_c)
   HMA ⇌ H2O + Tetradecenoyl-ACP  (cytosol)

110. Phospholipase A2 (phosphatidylglycerol, n-C18:0) (periplasm) (rxn09163_c), EC 3.1.1.4
   H2O + Phosphatidylglycerol dioctadecanoyl ⇌ H+ + ocdca + 1-Acyl-sn-glycero-3-phosphoglycerol octadecanoyl  (cytosol)

111. Lysophospholipase L1 (2-acylglycerophosphoglycerol, n-C18:0) (periplasm) (rxn08815_c), EC 3.1.1.5
   1-Acyl-sn-glycero-3-phosphoglycerol octadecanoyl + H2O ⇌ ocdca + H+ + Glycerophosphoglycerol  (cytosol)

112. Biotin synthase (rxn12868_c)
   H2O + ATP + 2 NAD + H2S + Dethiobiotin → 2 NADH + PPi + AMP + 3 H+ + BIOT  (cytosol)

113. Cytochrome C Oxidase (rxn33884_c), EC 1.7.2.1, 1.9.3.1
   O2 + 4 Cytochrome c2+ + 4 H+ ⇌ 4 Cytochrome c3+ + 2 H2O  (cytosol)
   Genes: hhy:Halhy_4875

114. Nitrite:(acceptor) oxidoreductase (rxn14173_c), EC 1.7.99.4
   Nitrite + H2O + 2 Cytochrome c3+ ⇌ Nitrate + 3 H+ + 2 Cytochrome c2+  (cytosol)
   Genes: vat:B7L28_00960 or vat:B7L28_00970 or vat:B7L28_00955 or elp:P12B_c1661